One subsystem of 1841133.4 (emmamglass/bacterialvaginosis_interactions), a genome-scale metabolic model of Gardnerella sp. 26-12: 6 reactions and 9 genes.
The model file names no subsystems; reactions are grouped by the subsystem or pathway that their identifiers have in BiGG, VMH, KEGG or MetaCyc, so a group may be only a fragment of its pathway.
Gene identifiers with a prefix, such as gva:HMPREF0424_0235, appear to be sequence matches in KEGG and can belong to other species.

1. Phenylalanine Transaminase, EC 2.6.1.1, 2.6.1.5, 2.6.1.57
   Phenylpyruvate + L-Glutamate <-> L-Phenylalanine + 2-Oxoglutarate  (cytosol)
   Genes: gva:HMPREF0424_0235 or gva:HMPREF0424_1220

2. 2-phenylacetamide amidohydrolase, EC 3.5.1.4
   2-Phenylacetamide + H2O + H+ <-> NH3 + PACT  (cytosol)
   Genes: lagg:B0E33_10030

3. Phenylacetate-Coa Ligase, EC 6.2.1.30
   CoA + PACT + ATP -> Phenylacetyl-CoA + PPi + AMP + 2 H+  (cytosol)
   Genes: dba:Dbac_1405 or dov:DSCO28_35770 or dwd:DSCW_47150

4. Acetaldehyde Dehydrogenase (Acetylating), EC 1.2.1.10
   Acetaldehyde + NAD + CoA <-> NADH + Acetyl-CoA + H+  (cytosol)
   Genes: gva:HMPREF0424_0254

5. Phenylpyruvate keto-enol-isomerase, EC 5.3.2.1
   Phenylpyruvate <-> enol-Phenylpyruvate  (cytosol)
   Genes: sye:Syncc9902_1470

6. N-Benzoylglycine amidohydrolase, EC 3.5.1.32
   Hippurate + H2O <-> Glycine + Benzoate  (cytosol)
   Genes: paf:PAM18_2040

Genes: gva:HMPREF0424_0235, gva:HMPREF0424_1220, dba:Dbac_1405, dov:DSCO28_35770, dwd:DSCW_47150, lagg:B0E33_10030, gva:HMPREF0424_0254, sye:Syncc9902_1470, paf:PAM18_2040

Subsystem: Phenylalanine metabolism